Alanine, aspartate and glutamate metabolism in Bacteroides caccae
Subsystem of Bacteroides_caccae (ChildrenGutMicrobialGEMs), a genome-scale metabolic model of Bacteroides caccae. It holds 16 reactions.

reaction | equation | compartment | EC | gene rule | PMID
rxn00503: L-1-Pyrroline-5-carboxylate:NAD+ oxidoreductase | 2 H2O + NAD + 1-Pyrroline-5-carboxylate <=> H+ + NADH + L-Glutamate | cytosol | 1.5.1.12 | - | -
rxn00187: L-Glutamate:ammonia ligase (ADP-forming) | ATP + L-Glutamate + NH3 => H+ + ADP + Phosphate + L-Glutamine | cytosol | 6.3.1.2 | - | -
rxn00555: L-Glutamine:D-fructose-6-phosphate aminotransferase (hexose | D-fructose-6-phosphate + L-Glutamine <=> L-Glutamate + D-Glucosamine phosphate | cytosol | 2.6.1.16 | - | -
rxn00194: L-Glutamate 1-carboxy-lyase | H+ + L-Glutamate => CO2 + GABA | cytosol | 4.1.1.15 | - | -
rxn00260: L-Aspartate:2-oxoglutarate aminotransferase | L-Aspartate + 2-Oxoglutarate <=> Oxaloacetate + L-Glutamate | cytosol | 2.6.1.1 | - | -
rxn00085: L-Glutamate:NADP+ oxidoreductase (transaminating) | NADP + 2 L-Glutamate <=> H+ + NADPH + L-Glutamine + 2-Oxoglutarate | cytosol | 1.4.1.13 | - | -
rxn00184: L-Glutamate:NADP+ oxidoreductase (deaminating) | H2O + NADP + L-Glutamate <=> H+ + NADPH + NH3 + 2-Oxoglutarate | cytosol | 1.4.1.3 | - | -
rxn00182: L-Glutamate:NAD+ oxidoreductase (deaminating) | H2O + NAD + L-Glutamate <=> H+ + NADH + NH3 + 2-Oxoglutarate | cytosol | 1.4.1.2 | - | -
rxn00189: L-Glutamine amidohydrolase | H2O + L-Glutamine => L-Glutamate + NH3 | cytosol | 3.5.1.2 | - | -
rxn00416: L-aspartate:L-glutamine amido-ligase (AMP-forming) | ATP + H2O + L-Aspartate + L-Glutamine => PPi + L-Glutamate + AMP + L-Asparagine | cytosol | 6.3.5.4 | - | -
rxn00342: L-Asparagine amidohydrolase | H2O + L-Asparagine => L-Aspartate + NH3 | cytosol | 3.5.1.1 | - | -
rxn00262: L-Aspartic acid:oxygen oxidoreductase (deaminating) | H2O + L-Aspartate + O2 => Oxaloacetate + NH3 + H2O2 | cytosol | 1.4.3.16 | - | -
rxn01434: L-Citrulline:L-aspartate ligase (AMP-forming) | ATP + L-Aspartate + Citrulline <=> L-Argininosuccinate + PPi + AMP | cytosol | 6.3.4.5 | - | -
rxn00802: N-(L-Argininosuccinate) arginie-lyase | L-Argininosuccinate <=> Fumarate + L-Arginine | cytosol | 4.3.2.1 | - | -
rxn00347: L-Aspartate ammonia-lyase | L-Aspartate <=> Fumarate + NH3 | cytosol | 3.5.1.38 | - | -
rxn00340: L-Aspartate:ammonia ligase (AMP-forming) | ATP + L-Aspartate + NH3 => PPi + AMP + L-Asparagine | cytosol | 6.3.1.1 | - | -